AGORA2 Escherichia coli KTE227: Starch and sucrose metabolism
Organism: Escherichia coli KTE227
26 reactions and 28 genes.

reaction | equation | compartment | EC | gene rule | PMID
Amylomaltase (maltotriose) | Maltose + maltotriose => D-glucose + Maltotetraose | cytosol | 2.4.1.25 | A17S_RS01460 | -
beta-glucosidase (methyl-alpha-D-glucoside) | H2O + alpha-Methyl-D-glucoside <=> D-glucose + methanol | cytosol | 3.2.1.21 | WP_000871492.1 | -
beta-glucosidase | H2O + beta-Methylglucoside <=> D-glucose + methanol | cytosol | 3.2.1.21 | WP_000871492.1 | -
Maltose phosphorylase | Maltose + phosphate <=> beta D-Glucose 1-phosphate + D-glucose | cytosol | 2.4.1.8 | A17S_RS11990 and A17S_RS11990 | -
alpha,alpha-Trehalose:orthophosphate beta-D-glucosyltransferase | phosphate + Trehalose <=> beta D-Glucose 1-phosphate + D-glucose | cytosol | 2.4.1.64 | A17S_RS11990 and A17S_RS11990 | -
Sucrose:sucrose 1F-beta-D-fructosyltransferase | 2 Sucrose <=> 1F-beta-D-Fructosylsucrose + D-glucose | cytosol | - | WP_001298298.1 or A17S_RS14270 | -
Amylomaltase (maltotetraose) | Maltose + Maltotetraose => D-glucose + maltopentaose | cytosol | 2.4.1.25 | A17S_RS01460 | -
Amylomaltase (maltopentaose) | Maltose + maltopentaose => D-glucose + Maltohexaose | cytosol | 2.4.1.25 | A17S_RS01460 | -
Amylomaltase (maltohexaose) | Maltose + Maltohexaose => D-glucose + maltoheptaose | cytosol | 2.4.1.25 | A17S_RS01460 | -
Maltodextrin phosphorylase (maltoheptaose) | maltoheptaose + phosphate <=> D-Glucose 1-phosphate + Maltohexaose | cytosol | 2.4.1.1 | A17S_RS01455 or WP_000081889.1 | -
3 phospho D glyceroyl phosphate alpha D glucose 1 phosphate 6 phosphotransferase | 3-Phospho-D-glyceroyl phosphate + D-Glucose 1-phosphate => 3-Phospho-D-glycerate + Alpha-D-Glucose 1,6-bisphosphate | cytosol | - | A17S_RS21440 | -
D Glucose 1 phosphate D glucose 1 phosphate 6 phosphotransferase irreversible | 2 D-Glucose 1-phosphate + H+ => Alpha-D-Glucose 1,6-bisphosphate + D-glucose | cytosol | - | WP_001297976.1 | -
Maltodextrin phosphorylase (maltopentaose) | maltopentaose + phosphate <=> D-Glucose 1-phosphate + Maltotetraose | cytosol | 2.4.1.1 | A17S_RS01455 or WP_000081889.1 | -
Maltodextrin phosphorylase (maltohexaose) | Maltohexaose + phosphate <=> D-Glucose 1-phosphate + maltopentaose | cytosol | 2.4.1.1 | A17S_RS01455 or WP_000081889.1 | -
1,4-beta-D-Glucan glucohydrolase | cellobiose + H2O => 2 D-glucose | cytosol | 3.2.1.21 | WP_000871492.1 | -
beta-glucoside kinase, cellobiose kinase | ATP + cellobiose => 6-Phospho-beta-D-glucosyl-(1,4)-D-glucose + ADP + H+ | cytosol | - | WP_001116600.1 or A17S_RS13520 | -
glycogen synthase (ADPGlc) | ADP alpha-D-glucoside(2-) => ADP + Glycogen + H+ | cytosol | 2.4.1.21 | A17S_RS01355 | -
glycogen phosphorylase | Glycogen + phosphate => D-Glucose 1-phosphate | cytosol | - | (A17S_RS01455 or WP_000081889.1) or (A17S_RS01360 or WP_000993444.1) | -
Alpha-Glucosidase | H2O + Maltose => 2 D-glucose | cytosol | 3.2.1.20 | WP_000695435.1 or A17S_RS16645 | -
maltose-6-phosphate hydrolase | H2O + Maltose 6-phosphate => D-Glucose 6-phosphate + D-glucose | cytosol | 3.2.1.122 | - | -
alpha,alpha-trehalose-phosphate synthase (UDP-forming) | D-Glucose 6-phosphate + UDPglucose => H+ + alpha,alpha-Trehalose 6-phosphate + UDP | cytosol | 2.4.1.15 | A17S_RS09690 | -
trehalose-6-phosphate hydrolase | H2O + alpha,alpha-Trehalose 6-phosphate => D-Glucose 6-phosphate + D-glucose | cytosol | 3.2.1.93 | A17S_RS19435 | -
trehalose-phosphatase | H2O + alpha,alpha-Trehalose 6-phosphate => phosphate + Trehalose | cytosol | 3.1.3.12 | A17S_RS09685 | -
Alpha, Alpha-Trehalase | H2O + Trehalose => 2 D-glucose | cytosol | 3.2.1.28 | (WP_000934214.1 or WP_000841739.1 or A17S_RS12830) or A17S_RS00860 or (WP_000945903.1 or A17S_RS11025) | -
maltose O-acetyltransferase | Acetyl-CoA + Maltose <=> Acetyl-maltose + CoA | cytosol | 2.3.1.79 | A17S_RS16370 or WP_001621262.1 | -
UDPglucose Pyrophosphohydrolase | H2O + UDPglucose => D-Glucose 1-phosphate + 2 H+ + UMP | cytosol | 3.6.1.45, 3.6.1.8, 3.6.1.9 | A17S_RS16265 | -

Genes: A17S_RS01460, WP_000871492.1, WP_001116600.1, A17S_RS13520, A17S_RS21440, WP_001297976.1, A17S_RS01455, WP_000081889.1, A17S_RS01360, WP_000993444.1, A17S_RS01355, WP_000695435.1, A17S_RS16645, A17S_RS16370, WP_001621262.1, A17S_RS11990, WP_001298298.1, A17S_RS14270, A17S_RS19435, A17S_RS09685, A17S_RS09690, WP_000934214.1, WP_000841739.1, A17S_RS12830, A17S_RS00860, WP_000945903.1, A17S_RS11025, A17S_RS16265